Pentose and glucuronate interconversions in Vibrio mimicus VM573
Subsystem of AGORA2 Vibrio mimicus VM573, a genome-scale metabolic model of Vibrio mimicus VM573, version 2.01. It holds 20 reactions and 25 genes.

reaction | equation | compartment | EC | gene rule | PMID
A5PISO: arabinose-5-phosphate isomerase | D-ribulose 5-phosphate(2-) <=> D-Arabinose 5-phosphate | cytosol | 5.3.1.13 | VMD_RS04350 or VMD_RS02410 | -
ARAI: L-arabinose isomerase | L-arabinose <=> L-Ribulose | cytosol | 5.3.1.4 | VMD_RS10640 | -
DOGDH: 2-deoxy-D-gluconate 3-dehydrogenase | 2-Deoxy-D-gluconate + Nicotinamide adenine dinucleotide <=> 3-Dehydro-2-deoxy-D-gluconate + proton + Nicotinamide adenine dinucleotide - reduced | cytosol | - | VMD_RS02430 or WP_000599674.1 | -
DRIBI: D ribose aldose ketose isomerase | D-ribose <=> D-ribulose | cytosol | - | VMD_RS09550 | -
GLACOR: L-Galactono-1,4-lactone:oxygen 3-oxidoreductase | L-Galactono-1,4-lactone + O2 <=> L-ascorbate + Hydrogen peroxide + proton | cytosol | - | WP_000645365.1 | -
GLHAH: D-Galactono-1,4-lactone hydroxyacylhydrolase | gamma-D-Galactonolactone + Water <=> D-Galactonate + proton | cytosol | - | WP_000081945.1 | -
GLRNTPT: ATP:D-galacturonate 1-phosphotransferase | ATP + D-Galacturonate <=> ADP + D-Galacturonate 1-phosphate | cytosol | - | WP_001293733.1 | -
GUI1: glucuronate isomerase (D-glucuronate) | D-glucuronate <=> D-Fructuronate | cytosol | 5.3.1.12 | WP_000787786.1 or VMD_RS06955 | -
MANAO: Mannonate oxidoreductase | D-Mannonate + Nicotinamide adenine dinucleotide <=> D-Fructuronate + proton + Nicotinamide adenine dinucleotide - reduced | cytosol | 1.1.1.57 | WP_000848193.1 or VMD_RS06950 | -
GUI2: glucuronate isomerase (D-galacturonate) | D-Galacturonate <=> D-Tagaturonate | cytosol | 5.3.1.12 | WP_000787786.1 or VMD_RS06955 | -
LCARR: lacaldehyde reductase (R-propane-1,2-diol forming) | proton + (R)-lactaldehyde + Nicotinamide adenine dinucleotide - reduced <=> (R)-propane-1,2-diol + Nicotinamide adenine dinucleotide | cytosol | 1.1.1.77 | WP_000010485.1 | -
MNNH: D-mannonate hydrolyase | D-Mannonate => 2-Dehydro-3-deoxy-D-gluconate + Water | cytosol | 4.2.1.8 | VMD_RS06925 or WP_000438600.1 | -
DDGLK: 2-dehydro-3-deoxygluconokinase | 2-Dehydro-3-deoxy-D-gluconate + ATP => 2-Dehydro-3-deoxy-D-gluconate 6-phosphate + ADP + proton | cytosol | 2.7.1.178, 2.7.1.45 | VMD_RS06960 or VMD_RS02415 | -
DGC3D2: 2-deoxy-D-gluconate 3-dehydrogenase | 2-Dehydro-3-deoxy-D-gluconate + Nicotinamide adenine dinucleotide <=> 2,5-Diketo-3-deoxy-D-gluconate + proton + Nicotinamide adenine dinucleotide - reduced | cytosol | - | WP_000599674.1 or VMD_RS02430 | -
PRKIN: ATP:D-ribulose-5-phosphate 1-phosphotransferase | ATP + D-ribulose 5-phosphate(2-) <=> ADP + proton + D-Ribulose 1,5-bisphosphate | cytosol | 2.7.1.19 | DYA86_RS09345 | -
RB5PE: L-ribulose-5-phosphate 3-epimerase | L-Ribulose 5-phosphate <=> L-Xylulose 5-phosphate | cytosol | 5.1.3.22, 5.-.-.- | VMD_RS01885 | -
RBP4E: L-ribulose-phosphate 4-epimerase | L-Ribulose 5-phosphate <=> D-xylulose 5-phosphate(2-) | cytosol | 5.1.3.4 | VMD_RS16815 | -
UDPG46HL: UDP-glucose 4,6-hydro-lyase (UDP-4-dehydro-6-deoxy-D-glucose-forming) | UDPglucose <=> Water + UDP-4-dehydro-6-deoxy-D-glucose | cytosol | - | WP_000438600.1 or VMD_RS06925 | -
UDPGDr: UDPglucoseNAD+ oxidoreductase | Water + 2 Nicotinamide adenine dinucleotide + UDPglucose <=> 3 proton + 2 Nicotinamide adenine dinucleotide - reduced + UDP-D-glucuronate | cytosol | 1.1.1.22 | WP_000684083.1 or VMD_RS16170 | -
XYLI1: xylose isomerase | aldehydo-D-xylose <=> D-xylulose | cytosol | 5.3.1.5 | VMD_RS06130 or WP_000916647.1 | -

Genes: VMD_RS04350, VMD_RS02410, VMD_RS10640, VMD_RS06960, VMD_RS02415, WP_000599674.1, VMD_RS02430, VMD_RS09550, WP_000645365.1, WP_000081945.1, WP_001293733.1, WP_000787786.1, VMD_RS06955, WP_000010485.1, WP_000848193.1, VMD_RS06950, VMD_RS06925, WP_000438600.1, DYA86_RS09345, VMD_RS01885, VMD_RS16815, WP_000684083.1, VMD_RS16170, VMD_RS06130, WP_000916647.1